One subsystem of Bacillus_thermoamylovorans (opencobra/cobratoolbox), a genome-scale metabolic model of Caldibacillus thermoamylovorans: 13 reactions and 16 genes.

1. 3,4-Dihydroxy-2-butanone-4-phosphate synthase, EC 4.1.99.12
   D-ribulose 5-phosphate(2-) => H+ + 3,4-dihydroxy-2-butanone 4-phosphate + Formate  (cytosol)
   Genes: g.239847.CDS.2713 and g.239847.CDS.2713

2. riboflavin synthase, EC 2.5.1.78, 2.5.1.9
   3,4-dihydroxy-2-butanone 4-phosphate + 4-(1-D-Ribitylamino)-5-aminouracil => 2 H2O + phosphate + 6,7-Dimethyl-8-(1-D-ribityl)lumazine  (cytosol)
   Genes: g.239847.CDS.2321

3. riboflavin synthase, EC 2.5.1.9
   2 6,7-Dimethyl-8-(1-D-ribityl)lumazine => Riboflavin + 4-(1-D-Ribitylamino)-5-aminouracil  (cytosol)
   Genes: g.239847.CDS.2077

4. flavin reductase (NAD), EC 1.5.1.36, 1.5.1.41
   H+ + NADH + Riboflavin => NAD+ + Reduced riboflavin  (cytosol)
   Genes: g.239847.CDS.2267

5. riboflavin kinase, EC 2.7.1.26
   ATP + Riboflavin => H+ + ADP + FMN  (cytosol)
   Genes: g.239847.CDS.1737 and g.239847.CDS.1737

6. FMN adenylyltransferase, EC 2.7.7.2
   H+ + ATP + FMN => Diphosphate + FAD  (cytosol)
   Genes: g.239847.CDS.1737 and g.239847.CDS.1737

7. FMN reductase, EC 1.5.1.-, 1.5.1.36, 1.5.1.39
   H+ + NADH + FMN => NAD+ + Reduced FMN  (cytosol)
   Genes: g.239847.CDS.1914 or g.239847.CDS.820 or g.239847.CDS.695

8. ferroxidase, EC 1.16.3.1
   4 H+ + O2 + 4 Fe2+ => 2 H2O + 4 Fe3+  (cytosol)
   Genes: g.239847.CDS.721 or g.239847.CDS.2779

9. GTP cyclohydrolase II
   3 H2O + GTP => 2 H+ + Diphosphate + Formate + 2,5-Diamino-6-hydroxy-4-(5-phosphoribosylamino)-pyrimidine  (cytosol)
   Genes: g.239847.CDS.2713

10. diaminohydroxyphosphoribosylaminopyrimidine deaminase
   H2O + H+ + 2,5-Diamino-6-hydroxy-4-(5-phosphoribosylamino)-pyrimidine => Ammonium + 5-Amino-6-(5-phosphoribosylamino)uracil  (cytosol)
   Genes: g.239847.CDS.2482 and g.239847.CDS.2482

11. 5-amino-6-(5-phosphoribosylamino)uracil reductase, EC 1.1.1.193
   H+ + NADPH + 5-Amino-6-(5-phosphoribosylamino)uracil => NADP+ + 5-Amino-6-(5-phosphoribitylamino)uracil  (cytosol)
   Genes: g.239847.CDS.2482 or g.239847.CDS.2482

12. GTP diphosphokinase, EC 2.7.6.5
   ATP + GTP => H+ + AMP + Guanosine 3-diphosphate 5-triphosphate  (cytosol)
   Genes: g.239847.CDS.2422 or (g.239847.CDS.484 or g.239847.CDS.1764)

13. 5-nucleotidase (dTMP), EC 3.1.3.35, 3.1.3.5, 3.1.3.89
   H2O + NMN => phosphate + N-Ribosylnicotinamide  (cytosol)
   Genes: g.239847.CDS.3591 or g.239847.CDS.3083

Subsystem: Vitamin B2 metabolism